iSDY_1059 (pascalaldo/bigg_models_data): Glutamate metabolism
Organism: an organism or community that the file does not name
6 reactions and 9 genes.
The model file names no subsystems; reactions are grouped by the subsystem or pathway that their identifiers have in BiGG, VMH, KEGG or MetaCyc, so a group may be only a fragment of its pathway.

1. glutaminase (GLUNpp), EC 1.4.1.13, 1.4.7.1, 3.5.1.2
   L-Glutamine + H2O -> L-Glutamate + Ammonium  (periplasm)
   Genes: SDY_3115

2. glutamine synthetase (GLNS), EC 6.3.1.2
   ATP + L-Glutamate + Ammonium -> ADP + L-Glutamine + H+ + Phosphate  (cytosol)
   Genes: SDY_3873 or puuA

3. glutaminase (GLUN), EC 1.4.1.13, 1.4.7.1, 3.5.1.2
   L-Glutamine + H2O -> L-Glutamate + Ammonium  (cytosol)
   Genes: SDY_1718 or SDY_1631

4. Glutamate Decarboxylase (GLUDC), EC 4.1.1.15
   L-Glutamate + H+ -> 4-Aminobutanoate + CO2  (cytosol)
   Genes: SDY_1615

5. glutamate dehydrogenase (NADP) (GLUDy), EC 1.4.1.13, 1.4.1.3, 1.4.1.4
   L-Glutamate + H2O + NADP+ <-> 2-Oxoglutarate + H+ + NADPH + Ammonium  (cytosol)
   Genes: SDY_1514

6. glutamate synthase NADPH (GLUSy), EC 1.4.1.13
   2-Oxoglutarate + L-Glutamine + H+ + NADPH -> 2 L-Glutamate + NADP+  (cytosol)
   Genes: SDY_3393 and SDY_3394